One subsystem of Pseudomonas_aeruginosa_F34365_SEED_model (liaochen1988/Source_code_for_Pseudomonas_Metabolomics_Paper), a genome-scale metabolic model of Pseudomonas aeruginosa: 35 reactions and 53 genes.
The model file names no subsystems; reactions are grouped by the subsystem or pathway that their identifiers have in BiGG, VMH, KEGG or MetaCyc, so a group may be only a fragment of its pathway.

1. trans-4-Hydroxy-L-proline 2-epimerase, EC 5.1.1.8
   trans-4-Hydroxy-L-proline <=> cis-4-Hydroxy-D-proline  (cytosol_0)
   Genes: fig|287.6616.peg.2445 or fig|287.6616.peg.2448 or fig|287.6616.peg.4024

2. cis-4-Hydroxy-D-proline:oxygen oxidoreductase (deaminating), EC 1.4.3.3
   O2 + cis-4-Hydroxy-D-proline => H2O2 + H+ + 1-Pyrroline-4-hydroxy-2-carboxylate  (cytosol_0)
   Genes: fig|287.6616.peg.4025

3. Creatinine iminohydrolase, EC 3.5.4.1, 3.5.4.21
   H2O + H+ + Creatinine <=> NH3 + N-Methylhydantoin  (cytosol_0)
   Genes: fig|287.6616.peg.908 or fig|287.6616.peg.915

4. 1-Pyrroline-4-hydroxy-2-carboxylate aminohydrolase (decyclizing), EC 3.5.4.22
   NH3 + 2,5-Dioxopentanoate => H2O + H+ + 1-Pyrroline-4-hydroxy-2-carboxylate  (cytosol_0)
   Genes: fig|287.6616.peg.4039 or fig|287.6616.peg.906

5. gamma-glutamyl-gamma aminobutyric acid dehydrogenase, EC 1.2.1.-
   H2O + NADP + gamma-glutamyl-gamma-butyraldehyde => NADPH + 2 H+ + gamma-Glutamyl-GABA  (cytosol_0)
   Genes: fig|287.6616.peg.1946

6. L-Arginine iminohydrolase, EC 3.5.3.6
   H2O + L-Arginine => NH3 + Citrulline  (cytosol_0)
   Genes: fig|287.6616.peg.5686 or fig|287.6616.peg.5686

7. 4-Guanidinobutanamide amidohydrolase, EC 3.5.1.4
   H2O + 4-Guanidinobutanamide => NH3 + 4-Guanidinobutanoate  (cytosol_0)
   Genes: fig|287.6616.peg.1182 or fig|287.6616.peg.1441 or fig|287.6616.peg.1688

8. 4-Guanidinobutanoate amidinohydrolase, EC 3.5.3.7
   H2O + 4-Guanidinobutanoate <=> Urea + GABA  (cytosol_0)
   Genes: fig|287.6616.peg.464

9. L Arginine 4 aminobutanoate amidinotransferase, EC 2.1.4.1
   L-Arginine + GABA <=> Ornithine + 4-Guanidinobutanoate  (cytosol_0)
   Genes: fig|287.6616.peg.2290

10. N2-Acetyl-L-ornithine:L-glutamate N-acetyltransferase, EC 2.3.1.35
   L-Glutamate + N-Acetylornithine <=> Ornithine + N-Acetyl-L-glutamate  (cytosol_0)
   Genes: fig|287.6616.peg.4816

11. L ornithine carboxy lyase putrescine forming, EC 4.1.1.17
   Ornithine + H+ => CO2 + Putrescine  (cytosol_0)
   Genes: fig|287.6616.peg.5798

12. L ornithine ammonia lyase cyclizing L proline forming, EC 4.3.1.12
   Ornithine <=> NH3 + L-Proline  (cytosol_0)
   Genes: fig|287.6616.peg.5391 or fig|287.6616.peg.1107

13. L-Proline:NADP+ 5-oxidoreductase, EC 1.5.1.2
   NADP + L-Proline <=> NADPH + 2 H+ + 1-Pyrroline-5-carboxylate  (cytosol_0)
   Genes: fig|287.6616.peg.418

14. L-Proline:NAD+ 5-oxidoreductase, EC 1.5.1.2
   NAD + L-Proline <=> NADH + 2 H+ + 1-Pyrroline-5-carboxylate  (cytosol_0)
   Genes: fig|287.6616.peg.418

15. proline racemase, EC 5.1.1.4
   L-Proline <=> D-Proline  (cytosol_0)
   Genes: fig|287.6616.peg.4024 or fig|287.6616.peg.2448 or fig|287.6616.peg.2445

16. D-Proline:oxygen oxidoreductase (deaminating), EC 1.4.3.3
   O2 + D-Proline => H2O2 + H+ + 1-Pyrroline-2-carboxylate  (cytosol_0)
   Genes: fig|287.6616.peg.4025

17. N2-Acetyl-L-ornithine amidohydrolase, EC 3.5.1.14, 3.5.1.16
   H2O + N-Acetylornithine <=> Acetate + Ornithine  (cytosol_0)
   Genes: fig|287.6616.peg.3596

18. Carbamoyl-phosphate:L-ornithine carbamoyltransferase, EC 2.1.3.3
   Ornithine + Carbamoylphosphate => Phosphate + H+ + Citrulline  (cytosol_0)
   Genes: fig|287.6616.peg.1508 or fig|287.6616.peg.5687

19. L arginine carboxy lyase agmatine forming, EC 4.1.1.19
   L-Arginine + H+ => CO2 + Agmatine  (cytosol_0)
   Genes: fig|287.6616.peg.5318

20. Agmatine iminohydrolase, EC 3.5.3.12
   H2O + Agmatine => NH3 + N-Carbamoylputrescine  (cytosol_0)
   Genes: fig|287.6616.peg.309 or fig|287.6616.peg.4070

21. carbamoyl-phosphate:N2-acetyl-L-ornithine carbamoyltransferase, EC 2.1.3.9
   Carbamoylphosphate + N-Acetylornithine => Phosphate + H+ + N-Acetyl-L-citrulline  (cytosol_0)
   Genes: fig|287.6616.peg.580

22. 4-Aminobutyraldehyde:NAD+ oxidoreductase, EC 1.2.1.3
   H2O + NADP + 4-Aminobutanal => NADPH + 2 H+ + GABA  (cytosol_0)
   Genes: fig|287.6616.peg.389 or fig|287.6616.peg.2446 or fig|287.6616.peg.5833 or fig|287.6616.peg.941 or fig|287.6616.peg.1541 or fig|287.6616.peg.229 or fig|287.6616.peg.3219 or fig|287.6616.peg.773 or fig|287.6616.peg.3076

23. 4-aminobutanal:NAD+ 1-oxidoreductase, EC 1.2.1.-, 1.2.1.19, 1.2.1.3
   H2O + NAD + 4-Aminobutanal => NADH + 2 H+ + GABA  (cytosol_0)
   Genes: (fig|287.6616.peg.2446 or fig|287.6616.peg.5833 or fig|287.6616.peg.389 or fig|287.6616.peg.1541 or fig|287.6616.peg.941 or fig|287.6616.peg.773 or fig|287.6616.peg.229 or fig|287.6616.peg.3219 or fig|287.6616.peg.3076) or fig|287.6616.peg.2969 or fig|287.6616.peg.1946

24. rxn05126, EC 1.2.1.-
   H2O + NAD + gamma-glutamyl-gamma-butyraldehyde => NADH + 2 H+ + gamma-Glutamyl-GABA  (cytosol_0)
   Genes: fig|287.6616.peg.1946

25. N2-succinyl-L-arginine iminohydrolase (decarboxylating), EC 2.6.1.69, 3.5.3.23
   2 H2O + 2 H+ + N2-Succinyl-L-arginine => CO2 + 2 NH3 + N2-Succinyl-L-ornithine  (cytosol_0)
   Genes: fig|287.6616.peg.4451 or fig|287.6616.peg.5686

26. N2-succinyl-L-ornithine:2-oxoglutarate 5-aminotransferase, EC 2.6.1.13, 2.6.1.81
   2-Oxoglutarate + N2-Succinyl-L-ornithine <=> L-Glutamate + N-Succinyl-L-glutamate 5-semialdehyde  (cytosol_0)
   Genes: fig|287.6616.peg.4455

27. ATP:L-glutamate 5-phosphotransferase, EC 2.7.2.11
   ATP + L-Glutamate <=> ADP + L-Glutamyl 5-phosphate  (cytosol_0)
   Genes: fig|287.6616.peg.4984

28. L glutamate 5 semialdehyde NADP 5 oxidoreductase phosphorylating, EC 1.2.1.41
   NADPH + H+ + L-Glutamyl 5-phosphate => NADP + Phosphate + L-Glutamate5-semialdehyde  (cytosol_0)
   Genes: fig|287.6616.peg.956

29. L-glutamate 5-semialdehyde dehydratase (spontaneous)
   L-Glutamate5-semialdehyde => H2O + H+ + 1-Pyrroline-5-carboxylate  (cytosol_0)
   Genes: unknown gene

30. L-Glutamate 5-semialdehyde:NAD+ oxidoreductase, EC 1.2.1.88, 1.5.1.12
   H2O + NAD + L-Glutamate5-semialdehyde => NADH + L-Glutamate + 2 H+  (cytosol_0)
   Genes: fig|287.6616.peg.4573

31. Acetyl-CoA:L-glutamate N-acetyltransferase, EC 2.3.1.1
   Acetyl-CoA + L-Glutamate => CoA + H+ + N-Acetyl-L-glutamate  (cytosol_0)
   Genes: fig|287.6616.peg.4219 or fig|287.6616.peg.5720 or fig|287.6616.peg.4816

32. N-succinyl-L-glutamate amidohydrolase, EC 3.5.1.96
   H2O + N-Succinyl-L-glutamate <=> L-Glutamate + Succinate  (cytosol_0)
   Genes: fig|287.6616.peg.4449 or fig|287.6616.peg.4449

33. N-succinyl-L-glutamate 5-semialdehyde:NAD+ oxidoreductase, EC 1.2.1.-, 1.2.1.71
   H2O + NAD + N-Succinyl-L-glutamate 5-semialdehyde => NADH + 2 H+ + N-Succinyl-L-glutamate  (cytosol_0)
   Genes: fig|287.6616.peg.4452

34. N acetyl L glutamate 5 semialdehyde NADP 5 oxidoreductase phosphrylating, EC 1.2.1.38
   NADPH + H+ + n-acetylglutamyl-phosphate => NADP + Phosphate + 2-Acetamido-5-oxopentanoate  (cytosol_0)
   Genes: fig|287.6616.peg.679

35. Urea-1-carboxylate amidohydrolase, EC 3.5.1.54
   H2O + 3 H+ + Allophanate => 2 CO2 + 2 NH3  (cytosol_0)
   Genes: (fig|287.6616.peg.525 or fig|287.6616.peg.3095 or fig|287.6616.peg.4926) and (fig|287.6616.peg.3094 or fig|287.6616.peg.524 or fig|287.6616.peg.4927)

Subsystem: Arginine and proline metabolism